Porphyrin and chlorophyll metabolism in Gardnerella vaginalis
Subsystem of 2702.332 (emmamglass/bacterialvaginosis_interactions), a genome-scale metabolic model of Gardnerella vaginalis. It holds 8 reactions and 9 genes.
The model file names no subsystems; reactions are grouped by the subsystem or pathway that their identifiers have in BiGG, VMH, KEGG or MetaCyc, so a group may be only a fragment of its pathway.
The model names genes by KEGG entries, such as kal:KALB_1452. These are probably homologs, not this organism's own genes.

- Co2+ + Sirohydrochlorin ⇌ Cobalt-precorrin 2 + 2 H+ in the cytosol. Anaerobic Cobalt Chelatase (EC 4.99.1.3), encoded by kal:KALB_1452.
- 4 L-Glutamine + Adenosyl cobyrinate diamide + 4 H2O + 4 ATP ⇌ Adenosylcobyric acid + 4 L-Glutamate + 4 ADP + 4 Phosphate + 4 H+ in the cytosol. adenosylcobyric acid synthase (glutamine-hydrolysing) (EC 6.3.5.10), encoded by dho:Dia5BBH33_09520.
- S-Adenosyl-L-methionine + Cobalt-precorrin 5B ⇌ S-Adenosyl-homocysteine + Cobalt-precorrin 6 + H+ in the cytosol. S-Adenosyl-L-Methionine:Cobalt-Precorrin-5B (C1)-Methyltransferase (EC 2.1.1.195), encoded by pth:PTH_0951 or fpra:CG447_11805.
- CoproporphyrinogenIII + 2 S-Adenosyl-L-methionine ⇌ 2 L-Methionine + ProtoporphyrinogenIX + 2 5'-Deoxyadenosine + 2 CO2 in the cytosol. Coproporphyrinogen-Iii:S-Adenosyl-L-Methionine Oxidoreductase(Decarboxylating) (EC 1.3.98.3, 1.3.99.22), encoded by dfo:Dform_00671.
- 3 O2 + ProtoporphyrinogenIX ⇌ 3 H2O2 + Protoporphyrin in the cytosol. Protoporphyrinogen Oxidase (EC 1.3.3.4), no gene assigned.
- Mg + Protoporphyrin + H2O + ATP ⇌ Mg-protoporphyrin IX + ADP + Phosphate + 3 H+ in the cytosol. Magnesium-protoporphyrin IX chelatase (EC 6.6.1.1), encoded by mka:MK0192 or ssan:NX02_18490.
- L-Glutamate1-semialdehyde ⇌ 5-Aminolevulinate in the cytosol. (S)-4-Amino-5-oxopentanoate 4,5-aminomutase (EC 5.4.3.8), encoded by ckp:ckrop_1905.
- alpha-Ribazole 5'-phosphate + H2O → alpha-Ribazole + Phosphate in the cytosol. alpha-ribazole 5-phosphate phosphatase (EC 3.1.3.73), encoded by cjk:jk0669.